Hyphomicrobium-nitrativorans (paromita98/RECONSTRUCTION-OF-GENOME-SCALE-METABOLIC-MODEL): UDP-N-acetylmuramoyl-pentapeptide biosynthesis II (lysine-containing)
Organism: Hyphomicrobium nitrativorans
10 reactions and 5 genes.

- L-Glutamate <=> D-Glutamate in the cytosol. glutamate racemase (EC 5.1.1.3), no gene assigned.
- ATP + D-Glutamate + UDP-N-acetylmuramoyl-L-alanine => H+ + ADP + Phosphate + UDP-N-acetylmuramoyl-L-alanyl-D-glutamate in the cytosol. UDP-N-acetylmuramoyl-L-alanine:D-glutamate ligase(ADP-forming) (EC 6.3.2.9), encoded by NC_022997_1_3415062_3413677.
- ATP + L-Lysine + UDP-N-acetylmuramoyl-L-alanyl-D-glutamate => H+ + ADP + Phosphate + UDP-N-acetylmuramoyl-L-alanyl-D-glutamyl-L-lysine in the cytosol. UDP-N-acetylmuramoyl-L-alanyl-D-glutamate:L-lysine gamma-ligase (ADP-forming) (EC 6.3.2.7), no gene assigned.
- ATP + Ala-Ala + UDP-N-acetylmuramoyl-L-alanyl-D-glutamyl-L-lysine => H+ + ADP + Phosphate + UDP-N-acetylmuramoyl-L-alanyl-D-glutamyl-L-lysyl-D-alanyl-D-alanine in the cytosol. UDP-N-acetylmuramoyl-L-alanyl-D-glutamyl-L-lysine:alanyl-D-alanine ligase (ADP-forming) (EC 6.3.2.10), no gene assigned.
- Phosphoenolpyruvate + UDP-N-acetylglucosamine => Phosphate + UDP-N-acetylglucosamine enolpyruvate in the cytosol. Phosphoenolpyruvate:UDP-N-acetyl-D-glucosamine 1-carboxyvinyl-transferase (EC 2.5.1.7), encoded by NC_022997_1_53468_54751.
- H+ + NADH + UDP-N-acetylglucosamine enolpyruvate => NAD + UDP-MurNAc in the cytosol. UDP-N-acetylmuramate:NADP+ oxidoreductase (EC 1.3.1.98, 1.1.1.158), encoded by NC_022997_1_3409789_3408881.
- ATP + L-Alanine + UDP-MurNAc => H+ + ADP + Phosphate + UDP-N-acetylmuramoyl-L-alanine in the cytosol. UDP-N-acetylmuramate:L-alanine ligase (ADP-forming) (EC 6.3.2.8), encoded by NC_022997_1_3411257_3409851.
- H+ + NADPH + UDP-N-acetylglucosamine enolpyruvate => NADP + UDP-MurNAc in the cytosol. UDP-N-acetylmuramate:NADP+ oxidoreductase (EC 1.3.1.98, 1.1.1.158), encoded by NC_022997_1_3409789_3408881.
- ATP + 2 D-Alanine => H+ + ADP + Phosphate + Ala-Ala in the cytosol. D-AlanineD-Alanine ligase (ADP-forming) (EC 6.3.2.4), encoded by NC_022997_1_3408785_3407874.
- ATP + Ala-Ala + UDP-N-acetylmuramoyl-L-alanyl-D-gamma-glutamyl-meso-2-6-diaminopimelate => H+ + ADP + Phosphate + UDP-N-acetylmuramoyl-L-alanyl-D-glutamyl-6-carboxy-L-lysyl-D-alanyl- D-alanine in the cytosol. UDP-N-acetylmuramoyl-L-alanyl-D-glutamyl-meso-2,6-diaminoheptanedioate:D-alanyl-D-alanine ligase(ADP-forming) (EC 6.3.2.10), no gene assigned.

Genes: NC_022997_1_53468_54751, NC_022997_1_3408785_3407874, NC_022997_1_3415062_3413677, NC_022997_1_3409789_3408881, NC_022997_1_3411257_3409851